Reactions with no subsystem in an organism or community that the file does not name (part 5 of 9)
Subsystem of Model Exported from COBRA Toolbox (pwendering/COMMIT), a genome-scale metabolic model of an organism or community that the file does not name. It holds 1986 reactions and 1005 genes.

833. MNXR140063_c
   N1-(5-Phospho-D-ribosyl)glycinamide + FORMYL-THF-GLU-N <=> H+ + N2-Formyl-N1-(5-phospho-D-ribosyl)glycinamide + Tetrahydrofolate  (cytosol)
   Genes: Soil745|Soil745.peg.2968

834. MNXR139278_c
   H2O + ATP + L-Glutamine + N2-Formyl-N1-(5-phospho-D-ribosyl)glycinamide => H+ + 2-(formamido)-N1-(5-phospho-beta-D-ribosyl)acetamidine + ADP + 2 L-Glutamate + Phosphate  (cytosol)
   Genes: Soil745|Soil745.peg.2965 or Soil745|Soil745.peg.2964

835. MNXR139261_c
   ATP + 2-(formamido)-N1-(5-phospho-beta-D-ribosyl)acetamidine => H+ + AIR + ADP + Phosphate  (cytosol)
   Genes: Soil745|Soil745.peg.2967

836. MNXR111053_c
   ATP + AIR + Bicarbonate => 2 H+ + 5-phosphoribosyl-5-carboxyaminoimidazole + ADP + Phosphate  (cytosol)
   Genes: Soil745|Soil745.peg.2959

837. MNXR95434_c
   N acetyl LL 2 6 diaminopimelate + 2-Oxoglutarate <=> N Acetyl L 2 amino 6 oxopimelate + L-Glutamate  (cytosol)
   Genes: Soil745|Soil745.peg.3754

838. MNXR95852_c
   L-Histidinol phosphate + 2-Oxoglutarate <=> 3-(Imidazol-4-yl)-2-oxopropyl phosphate + L-Glutamate  (cytosol)
   Genes: (Soil745|Soil745.peg.4563 and Soil745|Soil745.peg.4563) or Soil745|Soil745.peg.346

839. MNXR138654_c
   Formamide + L-Glutamate => H2O + N Formimino L glutamate  (cytosol)
   Genes: Soil745|Soil745.peg.5092 or Soil745|Soil745.peg.4098

840. MNXR138654_c
   H2O + N Formimino L glutamate => Formamide + 2 L-Glutamate  (cytosol)
   Genes: Soil745|Soil745.peg.4098 or Soil745|Soil745.peg.5092

841. MNXR99615_c
   Formamide + H2O => Ammonium + Formate  (cytosol)

842. MNXR106606_c
   H2O + 2 Formaldehyde <=> H+ + Methanol + Formate  (cytosol)
   Genes: Soil745|Soil745.peg.3018

843. MNXR95708_c
   Methanol + NAD+ <=> H+ + NADH + Formaldehyde  (cytosol)
   Genes: Soil745|Soil745.peg.3018

844. MNXR95732_c
   H2O + Formaldehyde + NAD+ => 2 H+ + NADH + Formate  (cytosol)
   Genes: Soil745|Soil745.peg.3665

845. MNXR106774_c
   H2O + N-formylanthranilate <=> 2 3 Hydroxyanthranilate + Formate  (cytosol)
   Genes: Soil745|Soil745.peg.1000

846. MNXR95842_c
   Diphosphate + N-(5-Phospho-D-ribosyl)anthranilate <=> 2 3 Hydroxyanthranilate + 5-Phospho-alpha-D-ribose 1-diphosphate  (cytosol)
   Genes: Soil745|Soil745.peg.3796 or Soil745|Soil745.peg.3797

847. MNXR114918_c
   3 H+ + 2 3 Hydroxyanthranilate + O2 + NAD(P)H => CO2 + 2 Ammonium + Catechol + NAD(P)+  (cytosol)
   Genes: Soil745|Soil745.peg.1923

848. MNXR96458_c
   Catechol + O2 => 2 H+ + Cis,cis-Muconate  (cytosol)
   Genes: Soil745|Soil745.peg.5073

849. MNXR101764_c
   H+ + Cis,cis-Muconate <=> Mucolactone  (cytosol)
   Genes: Soil745|Soil745.peg.5076

850. MNXR96456_c
   Catechol + O2 => H+ + 2-Hydroxymuconate semialdehyde  (cytosol)
   Genes: Soil745|Soil745.peg.4593

851. MNXR125782_c
   2-Hydroxymuconate semialdehyde + H2O => 2 H+ + 2-Oxopent-4-enoate + Formate  (cytosol)
   Genes: Soil745|Soil745.peg.1864

852. MNXR126136_c
   H2O + 2-Oxopent-4-enoate => 4-Hydroxy-2-oxopentanoate  (cytosol)

853. MNXR100679_c
   4-Hydroxy-2-oxopentanoate => Pyruvate + Acetaldehyde  (cytosol)

854. MNXR116976_c
   Ubiquinone + H2O + Pyruvate => CO2 + 2 Ubiquinol + Acetate  (cytosol)
   Genes: Soil745|Soil745.peg.663 or Soil745|Soil745.peg.4179 or Soil745|Soil745.peg.5067

855. MNXR111048_c
   H2O + Acetyl-CoA + Pyruvate => H+ + CoA + (R)-citramalate  (cytosol)
   Genes: Soil745|Soil745.peg.660

856. MNXR108509_c
   (R)-citramalate <=> H2O + citraconate  (cytosol)
   Genes: Soil745|Soil745.peg.657

857. MNXR96730_c
   H2O + citraconate => (2R,3S)-3-methylmalate  (cytosol)
   Genes: Soil745|Soil745.peg.657

858. MNXR106779_c
   (2R,3S)-3-methylmalate + NAD+ => NADH + CO2 + 2-Oxobutanoate  (cytosol)
   Genes: Soil745|Soil745.peg.659

859. MNXR113964_c
   (R)-citramalate + Succinyl-CoA <=> (3R)-Citramalyl-CoA + Succinate  (cytosol)
   Genes: Soil745|Soil745.peg.1806

860. MNXR113995_c
   (3R)-Citramalyl-CoA <=> Acetyl-CoA + Pyruvate  (cytosol)
   Genes: Soil745|Soil745.peg.1889 or Soil745|Soil745.peg.1805

861. MNXR106445_c
   H2O + 2-Oxoglutarate + Acetyl-CoA <=> H+ + CoA + (2R)-homocitrate  (cytosol)
   Genes: Soil745|Soil745.peg.660

862. MNXR108174_c
   (2R)-homocitrate => H2O + cis-homoaconitate  (cytosol)
   Genes: Soil745|Soil745.peg.658

863. MNXR100552_c
   (1R,2S)-homoisocitrate <=> H2O + cis-homoaconitate  (cytosol)
   Genes: Soil745|Soil745.peg.658

864. MNXR113132_c
   (2R)-homocitrate <=> (1R,2S)-homoisocitrate  (cytosol)
   Genes: Soil745|Soil745.peg.658

865. MNXR107239_c
   NAD+ + (1R,2S)-homoisocitrate => NADH + CO2 + 2-oxoadipate  (cytosol)
   Genes: Soil745|Soil745.peg.876 or Soil745|Soil745.peg.659

866. MNXR94818_c
   CoA + 2-oxoadipate + NAD+ => NADH + CO2 + Glutaryl-CoA  (cytosol)
   Genes: Soil745|Soil745.peg.1370

867. MNXR115932_c
   2 H+ + Glutaryl-CoA + an oxidized electron-transfer flavoprotein => CO2 + Crotonoyl-CoA + a reduced electron-transfer flavoprotein  (cytosol)
   Genes: Soil745|Soil745.peg.2505 or Soil745|Soil745.peg.1893 or Soil745|Soil745.peg.4206 or Soil745|Soil745.peg.2506 or Soil745|Soil745.peg.5107 or Soil745|Soil745.peg.3624

868. MNXR138517_c
   NAD+ + (1R,2S)-homoisocitrate => H+ + NADH + oxalo-glutarate  (cytosol)
   Genes: Soil745|Soil745.peg.876 or Soil745|Soil745.peg.659

869. MNXR102234_c
   oxalo-glutarate => CO2 + 2-oxoadipate  (cytosol)
   Genes: Soil745|Soil745.peg.876 or Soil745|Soil745.peg.659

870. MNXR106546_c
   (S)-malyl-CoA <=> Acetyl-CoA + Glyoxylate  (cytosol)
   Genes: Soil745|Soil745.peg.1802

871. MNXR106650_c
   CoA + Malonate semialdehyde + NADP+ <=> CO2 + Acetyl-CoA + NADPH  (cytosol)
   Genes: Soil745|Soil745.peg.1591 or Soil745|Soil745.peg.97

872. MNXR95864_c
   H2O + Acetyl-CoA + tetrahydrodipicolinate => CoA + N Acetyl L 2 amino 6 oxopimelate  (cytosol)
   Genes: Soil745|Soil745.peg.4390 or Soil745|Soil745.peg.932 or Soil745|Soil745.peg.3774

873. MNXR100331_c
   H+ + NADH + Glyoxylate => Glycolate + NAD+  (cytosol)
   Genes: Soil745|Soil745.peg.1154

874. MNXR100339_c
   Glycolate + Ubiquinone-8 => Ubiquinol-8 + Glyoxylate  (cytosol)
   Genes: Soil745|Soil745.peg.710

875. MNXR100332_c
   H+ + NADPH + Glyoxylate => Glycolate + NADP+  (cytosol)
   Genes: Soil745|Soil745.peg.1154

876. MNXR100340_c
   Glycolate + Menaquinone 8 => Menaquinol 8 + Glyoxylate  (cytosol)
   Genes: Soil745|Soil745.peg.1752 or Soil745|Soil745.peg.710

877. MNXR104361_c
   L-Serine + Glyoxylate <=> Glycine + Hydroxypyruvate  (cytosol)
   Genes: Soil745|Soil745.peg.859

878. MNXR100330_c
   Glycine + 5,6,7,8-Tetrahydrofolate + NAD+ => NADH + CO2 + Ammonium + 5,10-Methylenetetrahydrofolate  (cytosol)
   Genes: Soil745|Soil745.peg.3439 and Soil745|Soil745.peg.3441

879. MNXR101752_c
   2 H+ + 5,10-Methylenetetrahydrofolate + NADPH => 5-Methyltetrahydrofolate + NADP+  (cytosol)
   Genes: Soil745|Soil745.peg.1366

880. MNXR141868_c
   5-Methyltetrahydrofolate + NADP+ <=> H+ + NADPH + 5 10 Methylenetetrahydrofolate  (cytosol)
   Genes: Soil745|Soil745.peg.1366

881. MNXR141865_c
   NADP+ + 5 10 Methylenetetrahydrofolate <=> 5,10-Methenyltetrahydrofolate + NADPH  (cytosol)
   Genes: Soil745|Soil745.peg.3413 and Soil745|Soil745.peg.3413

882. MNXR99614_c
   H2O + 5,10-Methenyltetrahydrofolate => H+ + 5-Formyltetrahydrofolate  (cytosol)

883. MNXR99668_c
   5-Formyltetrahydrofolate + ATP => 5,10-Methenyltetrahydrofolate + ADP + Phosphate  (cytosol)
   Genes: Soil745|Soil745.peg.3466

884. MNXR140119_c
   NADP+ + a 5,10-methylenetetrahydrofolate <=> 5,10-Methenyltetrahydrofolate + NADPH  (cytosol)
   Genes: Soil745|Soil745.peg.3413

885. MNXR140117_c
   H2O + 5,10-Methenyltetrahydrofolate <=> H+ + FORMYL-THF-GLU-N  (cytosol)
   Genes: Soil745|Soil745.peg.3413

886. MNXR140056_c
   H2O + FORMYL-THF-GLU-N => H+ + Formate + Tetrahydrofolate  (cytosol)
   Genes: Soil745|Soil745.peg.2576

887. MNXR112589_c
   H+ + NADH + trichloroethene + 2 H2O + O2 <=> 2 Formate + 6 Chloride + NAD+  (cytosol)
   Genes: Soil745|Soil745.peg.1923

888. MNXR139015_c
   ATP + L-Glutamate + Tetrahydrofolate <=> H+ + ADP + Phosphate + THF L glutamate  (cytosol)
   Genes: Soil745|Soil745.peg.638 and Soil745|Soil745.peg.638

889. MNXR139015_c
   ATP + 5,6,7,8-Tetrahydrofolate + 2 L-Glutamate <=> ADP + Phosphate + THF L glutamate  (cytosol)
   Genes: Soil745|Soil745.peg.638

890. MNXR140084_c
   L-Serine + Tetrahydrofolate <=> H2O + Glycine + a 5,10-methylenetetrahydrofolate  (cytosol)
   Genes: Soil745|Soil745.peg.2481

891. MNXR141008_c
   DUMP + a 5,10-methylenetetrahydrofolate => DTMP + 7,8-Dihydrofolate  (cytosol)
   Genes: Soil745|Soil745.peg.1294

892. MNXR139010_c
   5,6,7,8-Tetrahydrofolate + NAD+ <=> H+ + NADH + 7,8-Dihydrofolate  (cytosol)
   Genes: Soil745|Soil745.peg.1295

893. MNXR140064_c
   Glycine + NAD+ + Tetrahydrofolate <=> NADH + CO2 + 2 Ammonium + a 5,10-methylenetetrahydrofolate  (cytosol)
   Genes: Soil745|Soil745.peg.3439 or Soil745|Soil745.peg.3440 or Soil745|Soil745.peg.3441

894. MNXR139957_c
   H2O + 3-Methyl-2-oxobutanoate + a 5,10-methylenetetrahydrofolate <=> 2-Dehydropantoate + Tetrahydrofolate  (cytosol)
   Genes: Soil745|Soil745.peg.4583

895. MNXR140065_c
   Tetrahydrofolate + AMINOMETHYLDIHYDROLIPOYL-GCVH <=> 2 Ammonium + a [glycine-cleavage complex H protein] N6-dihydrolipoyl-L-lysine + a 5,10-methylenetetrahydrofolate  (cytosol)
   Genes: Soil745|Soil745.peg.3441

896. MNXR122405_c
   NAD+ + a [glycine-cleavage complex H protein] N6-dihydrolipoyl-L-lysine <=> H+ + NADH + a [glycine-cleavage complex H protein] N6-lipoyl-L-lysine  (cytosol)
   Genes: Soil745|Soil745.peg.1771

897. MNXR115908_c
   H+ + Glycine + a [glycine-cleavage complex H protein] N6-lipoyl-L-lysine <=> CO2 + AMINOMETHYLDIHYDROLIPOYL-GCVH  (cytosol)
   Genes: Soil745|Soil745.peg.3439 or Soil745|Soil745.peg.3440

898. MNXR114983_c
   H+ + NADH + a 5,10-methylenetetrahydrofolate => NAD+ + a 5-methyltetrahydrofolate  (cytosol)
   Genes: Soil745|Soil745.peg.1366

899. MNXR140088_c
   L-Homocysteine + a 5-methyltetrahydrofolate => L-Methionine + Tetrahydrofolate  (cytosol)
   Genes: Soil745|Soil745.peg.1367

900. MNXR116183_c
   2 a 2-oxo carboxylate + L-Methionine => 2-keto-4-methylthiobutyrate + a proteinogenic amino acid  (cytosol)
   Genes: Soil745|Soil745.peg.1334 or Soil745|Soil745.peg.3251

901. MNXR121865_c
   Reduced glutathione + a proteinogenic amino acid => an α-(γ-L-glutamyl)-L-amino acid + Cys-Gly  (cytosol)
   Genes: Soil745|Soil745.peg.1289

902. MNXR106892_c
   2 an L-amino acid + Reduced glutathione <=> an α-(γ-L-glutamyl)-L-amino acid + Cys-Gly  (cytosol)
   Genes: Soil745|Soil745.peg.4102 or Soil745|Soil745.peg.1289

903. MNXR100136_c
   H2O + Reduced glutathione <=> Cys-Gly + L-Glutamate  (cytosol)
   Genes: Soil745|Soil745.peg.1289 or Soil745|Soil745.peg.4102 or Soil745|Soil745.peg.902

904. MNXR126234_c
   2-Oxoglutarate + L-Phenylalanine <=> 3-phenyl-2-oxopropanoate + L-Glutamate  (cytosol)
   Genes: Soil745|Soil745.peg.1334

905. MNXR126086_c
   H+ + Prephenate <=> CO2 + 3-phenyl-2-oxopropanoate + H2O  (cytosol)
   Genes: Soil745|Soil745.peg.615 or Soil745|Soil745.peg.3830

906. MNXR139038_c
   H2O + D-phenylalanine + a quinone <=> 2 Ammonium + 3-phenyl-2-oxopropanoate + Hydroquinone (C15603)  (cytosol)
   Genes: Soil745|Soil745.peg.1712

907. MNXR139054_c
   2-Oxoglutarate + D-phenylalanine <=> 3-phenyl-2-oxopropanoate + D-Glutamate  (cytosol)
   Genes: Soil745|Soil745.peg.831

908. MNXR139852_c
   carbon monoxide + H2O + a quinone <=> CO2 + Hydroquinone (C15603)  (cytosol)
   Genes: Soil745|Soil745.peg.4361 or Soil745|Soil745.peg.4360

909. R12217_c
   (S)-2-hydroxyglutarate + a quinone <=> 2-Oxoglutarate + Hydroquinone (C15603)  (cytosol)
   Genes: Soil745|Soil745.peg.1707

910. MNXR102243_c
   H+ + 2-Oxoglutarate => CO2 + Succinic semialdehyde  (cytosol)
   Genes: Soil745|Soil745.peg.4013

911. MNXR104541_c
   Succinic semialdehyde + H2O + NADP+ => 2 H+ + Succinate + NADPH  (cytosol)
   Genes: Soil745|Soil745.peg.1925 or Soil745|Soil745.peg.3105 or Soil745|Soil745.peg.3710

912. MNXR115982_c
   D-threo-isocitrate <=> Succinate + Glyoxylate  (cytosol)
   Genes: Soil745|Soil745.peg.749

913. MNXR106517_c
   Succinyl-CoA + (S)-malate <=> (S)-malyl-CoA + Succinate  (cytosol)
   Genes: Soil745|Soil745.peg.1806

914. MNXR106887_c
   CoA + ATP + (S)-malate <=> (S)-malyl-CoA + ADP + Phosphate  (cytosol)
   Genes: Soil745|Soil745.peg.2821 or Soil745|Soil745.peg.2822

915. MNXR113939_c
   (S)-malyl-CoA + H2O => H+ + CoA + (S)-malate  (cytosol)
   Genes: Soil745|Soil745.peg.1802

916. MNXR99705_c
   (S)-malate <=> H2O + Fumarate  (cytosol)
   Genes: Soil745|Soil745.peg.367

917. MNXR99639_c
   2-Demethylmenaquinol 8 + Fumarate => 2-Demethylmenaquinone 8 + Succinate  (cytosol)

918. MNXR99882_c
   2-Demethylmenaquinone 8 + Glycerol 3-phosphate => 2-Demethylmenaquinol 8 + Dihydroxyacetone phosphate  (cytosol)
   Genes: Soil745|Soil745.peg.2124

919. MNXR95764_c
   H2O + Dihydroxyacetone phosphate => Dihydroxyacetone + Phosphate  (cytosol)
   Genes: Soil745|Soil745.peg.2150 or Soil745|Soil745.peg.2158 or Soil745|Soil745.peg.2424

920. MNXR97361_c
   ATP + Dihydroxyacetone => H+ + ADP + Dihydroxyacetone phosphate  (cytosol)
   Genes: Soil745|Soil745.peg.2346

921. MNXR99460_c
   D-Fructose 1-phosphate <=> D-Glyceraldehyde + Dihydroxyacetone phosphate  (cytosol)
   Genes: Soil745|Soil745.peg.106 or Soil745|Soil745.peg.2497 or Soil745|Soil745.peg.256

922. MNXR95709_c
   H+ + NADH + D-Glyceraldehyde <=> NAD+ + Glycerol  (cytosol)
   Genes: Soil745|Soil745.peg.2079 or Soil745|Soil745.peg.2191

923. MNXR100326_c
   NAD+ + Glycerol => H+ + NADH + Dihydroxyacetone  (cytosol)
   Genes: Soil745|Soil745.peg.372

924. MNXR99075_c
   beta-D-Fructose 6-phosphate <=> Dihydroxyacetone + Glyceraldehyde 3-phosphate  (cytosol)
   Genes: Soil745|Soil745.peg.2496

925. MNXR104918_c
   Dihydroxyacetone phosphate <=> Glyceraldehyde 3-phosphate  (cytosol)
   Genes: Soil745|Soil745.peg.2343

926. MNXR103369_c
   D-Ribulose 5-phosphate + L-Glutamine + Glyceraldehyde 3-phosphate => H+ + Pyridoxal 5'-phosphate + 3 H2O + L-Glutamate + Phosphate  (cytosol)
   Genes: Soil745|Soil745.peg.1630 or Soil745|Soil745.peg.1629

927. MNXR100107_c
   L-Glutamine + beta-D-Fructose 6-phosphate <=> D-Glucosamine 6-phosphate + 2 L-Glutamate  (cytosol)
   Genes: Soil745|Soil745.peg.4659

928. MNXR102526_c
   D-Glucosamine 1-phosphate <=> D-Glucosamine 6-phosphate  (cytosol)
   Genes: Soil745|Soil745.peg.4662

929. MNXR100364_c
   2-Oxoglutarate + Glycine <=> Glyoxylate + 2 L-Glutamate  (cytosol)
   Genes: Soil745|Soil745.peg.275

930. MNXR106545_c
   (4R)-4-hydroxy-2-oxoglutarate <=> Pyruvate + Glyoxylate  (cytosol)
   Genes: Soil745|Soil745.peg.5039 or Soil745|Soil745.peg.2776 or Soil745|Soil745.peg.4591 or Soil745|Soil745.peg.1540

931. MNXR96038_c
   Pyruvate + L-Arginine <=> 5-guanidino-2-oxopentanoate + L-Alanine  (cytosol)
   Genes: Soil745|Soil745.peg.4589 or Soil745|Soil745.peg.2196

932. MNXR102132_c
   H+ + 5-guanidino-2-oxopentanoate => CO2 + 4-guanidinobutyraldehyde  (cytosol)
   Genes: Soil745|Soil745.peg.663 or Soil745|Soil745.peg.5067 or Soil745|Soil745.peg.2029 or Soil745|Soil745.peg.1926

933. MNXR100083_c
   4-guanidinobutyraldehyde + H2O + NAD+ => 2 H+ + NADH + 4 Guanidinobutanoate  (cytosol)
   Genes: Soil745|Soil745.peg.3665 or Soil745|Soil745.peg.1565 or Soil745|Soil745.peg.3120 or Soil745|Soil745.peg.288 or Soil745|Soil745.peg.128 or Soil745|Soil745.peg.4592

934. MNXR100467_c
   4 Guanidinobutanoate + H2O => Urea + 4-Aminobutanoate  (cytosol)
   Genes: Soil745|Soil745.peg.111 or Soil745|Soil745.peg.2054 or Soil745|Soil745.peg.3856

935. MNXR95186_c
   4-Aminobutanoate + 2-Oxoglutarate <=> Succinic semialdehyde + 2 L-Glutamate  (cytosol)
   Genes: Soil745|Soil745.peg.942 or Soil745|Soil745.peg.4547 or Soil745|Soil745.peg.477 or Soil745|Soil745.peg.1311 or Soil745|Soil745.peg.3935 or Soil745|Soil745.peg.1592 or Soil745|Soil745.peg.2612 or Soil745|Soil745.peg.1054 or Soil745|Soil745.peg.3118 or Soil745|Soil745.peg.4178

936. MNXR100140_c
   H+ + NADH + Succinic semialdehyde => 4-hydroxybutanoate + NAD+  (cytosol)
   Genes: Soil745|Soil745.peg.3018 or Soil745|Soil745.peg.2079

937. MNXR112714_c
   CoA + ATP + 4-hydroxybutanoate => Diphosphate + AMP + 4-hydroxybutanoyl-CoA  (cytosol)
   Genes: Soil745|Soil745.peg.791

938. MNXR114098_c
   4-hydroxybutanoyl-CoA => H2O + Crotonoyl-CoA  (cytosol)
   Genes: Soil745|Soil745.peg.241

939. MNXR100141_c
   H+ + Succinic semialdehyde + NADPH => NADP+ + 4-hydroxybutanoate  (cytosol)
   Genes: Soil745|Soil745.peg.3015 or Soil745|Soil745.peg.1554 or Soil745|Soil745.peg.2749 or Soil745|Soil745.peg.3752

940. MNXR113544_c
   4-Aminobutanoate + Pyruvate <=> Succinic semialdehyde + L-Alanine  (cytosol)
   Genes: Soil745|Soil745.peg.3935 or Soil745|Soil745.peg.1592 or Soil745|Soil745.peg.1054 or Soil745|Soil745.peg.3118 or Soil745|Soil745.peg.4178

941. MNXR108539_c
   H2O + N Formylkynurenine <=> N-formylanthranilate + L-Alanine  (cytosol)
   Genes: Soil745|Soil745.peg.997

942. MNXR95862_c
   Beta-Alanine + 2-Oxoglutarate <=> Malonate semialdehyde + 2 L-Glutamate  (cytosol)
   Genes: Soil745|Soil745.peg.942 or Soil745|Soil745.peg.4547 or Soil745|Soil745.peg.477 or Soil745|Soil745.peg.1311 or Soil745|Soil745.peg.3935 or Soil745|Soil745.peg.1592 or Soil745|Soil745.peg.2612 or Soil745|Soil745.peg.1054 or Soil745|Soil745.peg.3118 or Soil745|Soil745.peg.4178

943. MNXR101665_c
   CoA + Malonate semialdehyde + NAD+ => NADH + CO2 + Acetyl-CoA  (cytosol)
   Genes: Soil745|Soil745.peg.97

944. MNXR101737_c
   H+ + Malonate semialdehyde + NADPH => NADP+ + 3-hydroxypropanoate  (cytosol)
   Genes: Soil745|Soil745.peg.1070

945. MNXR112719_c
   CoA + ATP + 3-hydroxypropanoate => Diphosphate + 3 Hydroxypropanoyl CoA + AMP  (cytosol)
   Genes: Soil745|Soil745.peg.802 or Soil745|Soil745.peg.1778

946. MNXR100691_c
   3 Hydroxypropanoyl CoA <=> H2O + Acrylyl CoA  (cytosol)
   Genes: Soil745|Soil745.peg.693 or Soil745|Soil745.peg.3727 or Soil745|Soil745.peg.286 or Soil745|Soil745.peg.394 or Soil745|Soil745.peg.2912 or Soil745|Soil745.peg.287 or Soil745|Soil745.peg.3722

947. MNXR102415_c
   H+ + NADPH + Acrylyl CoA => NADP+ + Propanoyl-CoA  (cytosol)
   Genes: Soil745|Soil745.peg.2145

948. MNXR113527_c
   H+ + NADH + Acrylyl CoA => NAD+ + Propanoyl-CoA  (cytosol)
   Genes: Soil745|Soil745.peg.5107

949. MNXR107118_c
   2-Oxoglutarate + Taurine <=> sulfoacetaldehyde + 2 L-Glutamate  (cytosol)
   Genes: Soil745|Soil745.peg.1311 or Soil745|Soil745.peg.3935 or Soil745|Soil745.peg.1592 or Soil745|Soil745.peg.1054 or Soil745|Soil745.peg.3118 or Soil745|Soil745.peg.4178

950. MNXR139058_c
   H2O + Taurine + 2 Ferricytochrome c <=> 2 H+ + 2 Ammonium + sulfoacetaldehyde + 4 Ferrocytochrome C  (cytosol)
   Genes: Soil745|Soil745.peg.127

951. MNXR139901_c
   2 Ubiquinol + 2 Cytochromes-C-Oxidized <=> 2 H+ + Ubiquinone + 4 Ferrocytochrome C  (cytosol)
   Genes: Soil745|Soil745.peg.2782

952. MNXR140037_c
   4 H+ + O2 + 8 Ferrocytochrome C => 2 H2O + 4 Cytochromes-C-Oxidized  (cytosol)
   Genes: Soil745|Soil745.peg.2936 or Soil745|Soil745.peg.2937 or Soil745|Soil745.peg.2935

953. MNXR97144_c
   2-Oxoglutarate + LL-2,6-Diaminoheptanedioate <=> H+ + H2O + tetrahydrodipicolinate + 2 L-Glutamate  (cytosol)
   Genes: Soil745|Soil745.peg.1334 or Soil745|Soil745.peg.3251

954. MNXR138986_c
   2 H2O + NADP+ + (S)-1-pyrroline-5-carboxylate <=> H+ + NADPH + 2 L-Glutamate  (cytosol)
   Genes: Soil745|Soil745.peg.943 or Soil745|Soil745.peg.2119

955. MNXR109292_c
   2-Oxoglutarate + erythro-4-hydroxy-L-glutamate <=> 2 L-Glutamate + (4R)-4-hydroxy-2-oxoglutarate  (cytosol)
   Genes: Soil745|Soil745.peg.4589 or Soil745|Soil745.peg.2196 or Soil745|Soil745.peg.3754

956. R12214_c
   2-Oxoglutarate + 1,5-Diaminopentane <=> 5-aminopentanal + 2 L-Glutamate  (cytosol)
   Genes: Soil745|Soil745.peg.4547

957. R12215_c
   H2O + 5-aminopentanal + NAD+ <=> H+ + NADH + 5-Aminopentanoate  (cytosol)
   Genes: Soil745|Soil745.peg.3665 or Soil745|Soil745.peg.1565 or Soil745|Soil745.peg.3120 or Soil745|Soil745.peg.288 or Soil745|Soil745.peg.128 or Soil745|Soil745.peg.4592 or Soil745|Soil745.peg.1130

958. MNXR109293_c
   (4R)-4-hydroxy-2-oxoglutarate + D-aspartate <=> Oxaloacetate + erythro-4-hydroxy-L-glutamate  (cytosol)
   Genes: Soil745|Soil745.peg.831

959. MNXR97508_c
   H+ + FAD + L-Malate <=> FADH2 + Oxaloacetate  (cytosol)
   Genes: Soil745|Soil745.peg.3174

960. MNXR107146_c
   Oxaloacetate + Pretyrosine <=> L-Aspartate + Prephenate  (cytosol)
   Genes: Soil745|Soil745.peg.4563 or Soil745|Soil745.peg.346

961. MNXR96059_c
   H2O + ATP + L-Glutamine + L-Aspartate => H+ + Diphosphate + AMP + L-Asparagine + L-Glutamate  (cytosol)
   Genes: Soil745|Soil745.peg.2729 or Soil745|Soil745.peg.454

962. MNXR96056_c
   L-Asparagine + H2O => Ammonium + L-Aspartate  (cytosol)
   Genes: Soil745|Soil745.peg.1487 or Soil745|Soil745.peg.4530

963. MNXR96060_c
   Ammonium + ATP + L-Aspartate => H+ + Diphosphate + AMP + L-Asparagine  (cytosol)
   Genes: Soil745|Soil745.peg.1042 or Soil745|Soil745.peg.1043

964. MNXR115180_c
   L-Asparagine + 2 a 2-oxo carboxylate <=> 2-oxosuccinamate + a proteinogenic amino acid  (cytosol)
   Genes: Soil745|Soil745.peg.4589

965. MNXR106485_c
   H2O + 2-oxosuccinamate => 2 Ammonium + Oxaloacetate  (cytosol)
   Genes: Soil745|Soil745.peg.1333

966. MNXR101715_c
   O2 + (S)-malate <=> Hydrogen peroxide + Oxaloacetate  (cytosol)
   Genes: Soil745|Soil745.peg.3174

967. MNXR97508_c
   FAD + (S)-malate <=> FADH2 + Oxaloacetate  (cytosol)
   Genes: Soil745|Soil745.peg.3174

968. MNXR97508_c_r
   FADH2 + Oxaloacetate => FAD + (S)-malate  (cytosol)
   Genes: Soil745|Soil745.peg.3174

969. MNXR114376_c
   H+ + (S)-malate => CO2 + L-Lactate  (cytosol)
   Genes: Soil745|Soil745.peg.3705

970. MNXR101273_c
   L-Lactate + Ubiquinone-8 => Ubiquinol-8 + Pyruvate  (cytosol)
   Genes: Soil745|Soil745.peg.715 and Soil745|Soil745.peg.716 and Soil745|Soil745.peg.717

971. MNXR106335_c
   CO2 + ALCTT <=> 2 Pyruvate  (cytosol)
   Genes: Soil745|Soil745.peg.663 or Soil745|Soil745.peg.662

972. MNXR95844_c
   2 Ammonium + Chorismate <=> H2O + Pyruvate + 2 3 Hydroxyanthranilate  (cytosol)
   Genes: Soil745|Soil745.peg.3797 or Soil745|Soil745.peg.3798 or Soil745|Soil745.peg.3795 or Soil745|Soil745.peg.3796

973. MNXR107441_c
   Pyruvate + Nucleoside triphosphate <=> Phosphoenolpyruvate + NDP  (cytosol)
   Genes: Soil745|Soil745.peg.752

974. MNXR103371_c
   H+ + ADP + Phosphoenolpyruvate => Pyruvate + ATP  (cytosol)
   Genes: Soil745|Soil745.peg.5172 or Soil745|Soil745.peg.752

975. MNXR112103_c
   2-dehydro-3-deoxy-D-galactonate <=> Pyruvate + D-Glyceraldehyde  (cytosol)
   Genes: Soil745|Soil745.peg.2776 or Soil745|Soil745.peg.1540

976. MNXR95711_c
   H+ + D-Glyceraldehyde + NADPH => NADP+ + Glycerol  (cytosol)
   Genes: Soil745|Soil745.peg.3056 or Soil745|Soil745.peg.3356

977. MNXR100348_c
   ATP + Glycerol => H+ + Glycerol 3-phosphate + ADP  (cytosol)
   Genes: Soil745|Soil745.peg.2125

978. MNXR99856_c
   Cis-tetradec-7-enoyl-[acyl-carrier protein] (n-C14:1) + Glycerol 3-phosphate => 1-tetradec-7-enoyl-sn-glycerol 3-phosphate + Acyl carrier protein  (cytosol)
   Genes: Soil745|Soil745.peg.2839

979. MNXR95560_c
   Cis-tetradec-7-enoyl-[acyl-carrier protein] (n-C14:1) + 1-tetradec-7-enoyl-sn-glycerol 3-phosphate => 1,2-ditetradec-7-enoyl-sn-glycerol 3-phosphate + Acyl carrier protein  (cytosol)

980. MNXR99857_c
   Palmitoyl-ACP (n-C16:0ACP) + Glycerol 3-phosphate => 1-hexadecanoyl-sn-glycerol 3-phosphate + Acyl carrier protein  (cytosol)
   Genes: Soil745|Soil745.peg.1975 or Soil745|Soil745.peg.2839 or Soil745|Soil745.peg.2842

981. MNXR136208_c
   Palmitoyl-CoA (n-C16:0CoA) + 1-hexadecanoyl-sn-glycerol 3-phosphate => CoA + 1,2-dihexadecanoyl-sn-glycerol 3-phosphate  (cytosol)
   Genes: Soil745|Soil745.peg.4538

982. MNXR99859_c
   Glycerol 3-phosphate + Cis-hexadec-9-enoyl-[acyl-carrier protein] (n-C16:1) => 1-hexadec-9-enoyl-sn-glycerol 3-phosphate + Acyl carrier protein  (cytosol)
   Genes: Soil745|Soil745.peg.1975 or Soil745|Soil745.peg.2839 or Soil745|Soil745.peg.2842

983. MNXR95564_c
   Cis-hexadec-9-enoyl-[acyl-carrier protein] (n-C16:1) + 1-hexadec-9-enoyl-sn-glycerol 3-phosphate => 1,2-dihexadec-9-enoyl-sn-glycerol 3-phosphate + Acyl carrier protein  (cytosol)
   Genes: Soil745|Soil745.peg.4538

984. MNXR99879_c
   Menaquinone 7 + Glycerol 3-phosphate => Menaquinol 7 + Dihydroxyacetone phosphate  (cytosol)
   Genes: Soil745|Soil745.peg.2124

985. MNXR99461_c
   Sedoheptulose 1,7-bisphosphate <=> D-Erythrose 4-phosphate + Dihydroxyacetone phosphate  (cytosol)
   Genes: Soil745|Soil745.peg.256

986. MNXR104869_c
   D-Xylulose 5-phosphate + D-Erythrose 4-phosphate <=> Glyceraldehyde 3-phosphate + beta-D-Fructose 6-phosphate  (cytosol)
   Genes: Soil745|Soil745.peg.262 or Soil745|Soil745.peg.4337

987. MNXR114174_c
   H2O + Glyceraldehyde 3-phosphate + NAD+ => 2 H+ + NADH + 3-Phospho-D-glycerate  (cytosol)
   Genes: Soil745|Soil745.peg.1538 or Soil745|Soil745.peg.1565 or Soil745|Soil745.peg.2032

988. MNXR102538_c
   3-Phospho-D-glyceroyl phosphate + ADP <=> 3-Phospho-D-glycerate + ATP  (cytosol)
   Genes: Soil745|Soil745.peg.2344

989. MNXR102547_c
   D-Glycerate 2-phosphate <=> 3-Phospho-D-glycerate  (cytosol)
   Genes: Soil745|Soil745.peg.1656 or Soil745|Soil745.peg.3270

990. MNXR107034_c
   3-Phospho-D-glycerate + H2O => (R)-Glycerate + Phosphate  (cytosol)
   Genes: Soil745|Soil745.peg.2424

991. MNXR100329_c
   (R)-Glycerate + ATP => H+ + D-Glycerate 2-phosphate + ADP  (cytosol)
   Genes: Soil745|Soil745.peg.1717

992. MNXR133115_c
   D-Glycerate 2-phosphate <=> 3 Phosphoglycerate  (cytosol)
   Genes: Soil745|Soil745.peg.2342

993. MNXR141891_c
   ATP + Glycerate <=> H+ + 3 Phosphoglycerate + ADP  (cytosol)
   Genes: Soil745|Soil745.peg.2735 or Soil745|Soil745.peg.1717

994. MNXR141087_c
   3 Phosphoglycerate + ATP <=> 3-Phospho-D-glyceroyl phosphate + ADP  (cytosol)
   Genes: Soil745|Soil745.peg.2344

995. MNXR132639_c
   3 Phosphoglycerate + NAD+ <=> H+ + NADH + 3-Phosphohydroxypyruvate  (cytosol)
   Genes: Soil745|Soil745.peg.1169 or Soil745|Soil745.peg.4517 or Soil745|Soil745.peg.4188 or Soil745|Soil745.peg.3631 or Soil745|Soil745.peg.1589 or Soil745|Soil745.peg.1154 or Soil745|Soil745.peg.3309 or Soil745|Soil745.peg.114 or Soil745|Soil745.peg.2026 or Soil745|Soil745.peg.5038 or Soil745|Soil745.peg.1542

996. MNXR107152_c
   H2O + D-Glycerate 2-phosphate => (R)-Glycerate + Phosphate  (cytosol)
   Genes: Soil745|Soil745.peg.2424

997. MNXR123410_c
   H2O + Glyceraldehyde 3-phosphate => D-Glyceraldehyde + Phosphate  (cytosol)
   Genes: Soil745|Soil745.peg.2424

998. MNXR100310_c
   H2O + D-Glyceraldehyde + NAD+ => 2 H+ + NADH + (R)-Glycerate  (cytosol)
   Genes: Soil745|Soil745.peg.3665 or Soil745|Soil745.peg.3710

999. MNXR141907_c
   H2O + D-Glyceraldehyde + NAD+ => 2 H+ + NADH + Glycerate  (cytosol)
   Genes: Soil745|Soil745.peg.3120 or Soil745|Soil745.peg.3077 or Soil745|Soil745.peg.1565 or Soil745|Soil745.peg.5068 or Soil745|Soil745.peg.3710 or Soil745|Soil745.peg.3105 or Soil745|Soil745.peg.3074 or Soil745|Soil745.peg.1925 or Soil745|Soil745.peg.4723 or Soil745|Soil745.peg.3665

1000. MNXR115936_c
   H2O + D-Glyceraldehyde + 2 an oxidized unknown electron carrier => H+ + (R)-Glycerate + a reduced unknown electron carrier  (cytosol)
   Genes: Soil745|Soil745.peg.3665 or Soil745|Soil745.peg.1565 or Soil745|Soil745.peg.3120 or Soil745|Soil745.peg.288 or Soil745|Soil745.peg.128 or Soil745|Soil745.peg.4592

1001. MNXR117663_c
   L-Cysteine-Desulfurase-persulfide + a reduced unknown electron carrier + Adenylated-ThiS-Proteins => 2 H+ + AMP + Cysteine-Desulfurase-L-cysteine + 2 an oxidized unknown electron carrier + Thiocarboxyadenylated-ThiS-Proteins  (cytosol)
   Genes: Soil745|Soil745.peg.794

1002. MNXR123163_c
   Cysteine-Desulfurase-L-cysteine + L-Cysteine => L-Cysteine-Desulfurase-persulfide + L-Alanine  (cytosol)
   Genes: Soil745|Soil745.peg.511 or Soil745|Soil745.peg.612 or Soil745|Soil745.peg.794

1003. MNXR117646_c
   L-Cysteine-Desulfurase-persulfide + an unsulfurated <=> Cysteine-Desulfurase-L-cysteine + a sulfurated  (cytosol)
   Genes: Soil745|Soil745.peg.511

1004. MNXR116083_c
   H+ + NADPH + 2 an oxidized unknown electron carrier <=> NADP+ + a reduced unknown electron carrier  (cytosol)
   Genes: Soil745|Soil745.peg.878

1005. MNXR114981_c
   Glycine + 4 an oxidized unknown electron carrier => CO2 + 2 hydrogen cyanide + 2 a reduced unknown electron carrier  (cytosol)
   Genes: Soil745|Soil745.peg.4054

1006. MNXR123908_c
   2 Dehydroglycine + 1-deoxy-D-xylulose 5-phosphate + Thiocarboxyadenylated-ThiS-Proteins => 2 H2O + 2-[(2R,5Z)-2-carboxy-4-methylthiazol-5(2H)-ylidene]ethyl phosphate + Thi-S  (cytosol)
   Genes: Soil745|Soil745.peg.4052

1007. MNXR122993_c
   H+ + ATP + Thi-S => Diphosphate + Adenylated-ThiS-Proteins  (cytosol)
   Genes: Soil745|Soil745.peg.2533 or Soil745|Soil745.peg.4051

1008. MNXR113369_c
   2-[(2R,5Z)-2-carboxy-4-methylthiazol-5(2H)-ylidene]ethyl phosphate => 2-(2-Carboxy-4-methylthiazol-5-yl)ethyl phosphate  (cytosol)
   Genes: Soil745|Soil745.peg.4055

1009. MNXR114031_c
   2-Methyl-4-amino-5-hydroxymethylpyrimidine diphosphate + 2-(2-Carboxy-4-methylthiazol-5-yl)ethyl phosphate <=> Diphosphate + CO2 + Thiamin monophosphate  (cytosol)
   Genes: Soil745|Soil745.peg.3667 or Soil745|Soil745.peg.3669

1010. MNXR106811_c
   H2O + NADP+ + Glyceraldehyde 3-phosphate => 2 H+ + 3-Phospho-D-glycerate + NADPH  (cytosol)
   Genes: Soil745|Soil745.peg.3120 or Soil745|Soil745.peg.288 or Soil745|Soil745.peg.128 or Soil745|Soil745.peg.3105 or Soil745|Soil745.peg.1130 or Soil745|Soil745.peg.5068 or Soil745|Soil745.peg.3077 or Soil745|Soil745.peg.3119 or Soil745|Soil745.peg.4723

1011. MNXR138345_c
   2 β-D-fructose 1,6-bisphosphate <=> Glyceraldehyde 3-phosphate + Dihydroxyacetone phosphate  (cytosol)
   Genes: Soil745|Soil745.peg.2497 or Soil745|Soil745.peg.106

1012. MNXR101551_c
   Dihydroxyacetone phosphate => Methylglyoxal + Phosphate  (cytosol)
   Genes: Soil745|Soil745.peg.2987 or Soil745|Soil745.peg.4578 (can also be spontaneous)

1013. MNXR95788_c
   H+ + Methylglyoxal + NADPH => Acetol + NADP+  (cytosol)
   Genes: Soil745|Soil745.peg.4364

1014. MNXR95790_c
   H+ + NADH + Acetol => NAD+ + (R)-Propane-1,2-diol  (cytosol)
   Genes: Soil745|Soil745.peg.372

1015. MNXR95713_c
   H+ + NADH + D-Lactaldehyde <=> NAD+ + (R)-Propane-1,2-diol  (cytosol)
   Genes: Soil745|Soil745.peg.2079

1016. MNXR114035_c
   Propane-1,2-diol + NAD+ <=> H+ + NADH + Acetol  (cytosol)
   Genes: Soil745|Soil745.peg.372

1017. MNXR101008_c
   H+ + NADH + Methylglyoxal => NAD+ + D-Lactaldehyde  (cytosol)
   Genes: Soil745|Soil745.peg.372

1018. MNXR101009_c
   Reduced glutathione + NAD+ + D-Lactaldehyde <=> H+ + NADH + (R)-S-Lactoylglutathione  (cytosol)

1019. MNXR100353_c
   (R)-S-Lactoylglutathione + H2O => H+ + D-Lactate + Reduced glutathione  (cytosol)
   Genes: Soil745|Soil745.peg.3456 or Soil745|Soil745.peg.5058 or Soil745|Soil745.peg.765

1020. MNXR100355_c_2
   Methylglyoxal + Reduced glutathione => (R)-S-Lactoylglutathione  (cytosol)
   Genes: Soil745|Soil745.peg.1423 or Soil745|Soil745.peg.4429 or Soil745|Soil745.peg.4783

1021. MNXR100446_c
   Hydrogen peroxide + 2 Reduced glutathione => Oxidized glutathione + 2 H2O  (cytosol)
   Genes: Soil745|Soil745.peg.1280

1022. MNXR100098_c
   H+ + Oxidized glutathione + NADPH => NADP+ + 2 Reduced glutathione  (cytosol)
   Genes: Soil745|Soil745.peg.344 or Soil745|Soil745.peg.1771 or Soil745|Soil745.peg.3397 or Soil745|Soil745.peg.3787

1023. MNXR100097_c
   2 Reduced glutathione + NAD+ <=> H+ + NADH + Oxidized glutathione  (cytosol)
   Genes: Soil745|Soil745.peg.344 or Soil745|Soil745.peg.1771 or Soil745|Soil745.peg.3397 or Soil745|Soil745.peg.3787

1024. MNXR100354_c
   H2O + Methylglyoxal => H+ + D-Lactate  (cytosol)
   Genes: Soil745|Soil745.peg.3141 or Soil745|Soil745.peg.3616

1025. MNXR101010_c
   H+ + Methylglyoxal + NADPH => L-Lactaldehyde + NADP+  (cytosol)
   Genes: Soil745|Soil745.peg.199 or Soil745|Soil745.peg.879

1026. MNXR101018_c
   H2O + L-Lactaldehyde + NAD+ => 2 H+ + NADH + L-Lactate  (cytosol)
   Genes: Soil745|Soil745.peg.1130 or Soil745|Soil745.peg.3665

1027. MNXR101275_c
   L-Lactate + Menaquinone 8 => Menaquinol 8 + Pyruvate  (cytosol)
   Genes: Soil745|Soil745.peg.715 and Soil745|Soil745.peg.716 and Soil745|Soil745.peg.717

1028. MNXR107413_c
   Propane-1,2-diol + NAD+ <=> H+ + NADH + L-Lactaldehyde  (cytosol)
   Genes: Soil745|Soil745.peg.3018 or Soil745|Soil745.peg.2079

1029. MNXR95715_c
   L-Lactaldehyde + NAD+ <=> H+ + NADH + Methylglyoxal  (cytosol)
   Genes: Soil745|Soil745.peg.372

1030. MNXR106430_c
   H2O + Methylglyoxal + NAD+ => 2 H+ + NADH + Pyruvate  (cytosol)
   Genes: Soil745|Soil745.peg.1130

1031. MNXR103400_c
   Iminoaspartate + Dihydroxyacetone phosphate => 2 H2O + Quinolinate + Phosphate  (cytosol)
   Genes: Soil745|Soil745.peg.609

1032. MNXR101980_c
   2 H+ + Quinolinate + 5-Phospho-alpha-D-ribose 1-diphosphate => Diphosphate + CO2 + Nicotinate D-ribonucleotide  (cytosol)
   Genes: Soil745|Soil745.peg.610

1033. MNXR102027_c
   Nicotinate D-ribonucleotide + H2O => Nicotinate D-ribonucleoside + Phosphate  (cytosol)
   Genes: Soil745|Soil745.peg.2258

1034. MNXR101960_c
   Nicotinate D-ribonucleoside + ATP => H+ + Nicotinate D-ribonucleotide + ADP  (cytosol)

1035. MNXR101978_c
   H+ + Nicotinate D-ribonucleotide + ATP => Diphosphate + Deamino-NAD+  (cytosol)
   Genes: Soil745|Soil745.peg.3546

1036. MNXR101897_c
   Ammonium + ATP + Deamino-NAD+ => H+ + Diphosphate + AMP + NAD+  (cytosol)
   Genes: Soil745|Soil745.peg.1883 or Soil745|Soil745.peg.5037

1037. MNXR97678_c
   H2O + ATP + Deamino-NAD+ + L-Glutamine => H+ + Diphosphate + AMP + NAD+ + L-Glutamate  (cytosol)
   Genes: Soil745|Soil745.peg.1883

1038. MNXR97624_c
   H2O + Deamino-NAD+ <=> AMP + Nicotinate D-ribonucleotide  (cytosol)
   Genes: Soil745|Soil745.peg.4928

1039. MNXR102011_c
   Nicotinate D-ribonucleoside + Phosphate <=> H+ + Nicotinate + Alpha-D-Ribose 1-phosphate  (cytosol)
   Genes: Soil745|Soil745.peg.3346 or Soil745|Soil745.peg.1328 or Soil745|Soil745.peg.3990

1040. MNXR101910_c
   H+ + Nicotinate + 5-Phospho-alpha-D-ribose 1-diphosphate => Diphosphate + Nicotinate D-ribonucleotide  (cytosol)
   Genes: Soil745|Soil745.peg.1884

1041. MNXR101909_c
   H2O + Nicotinate + ATP + 5-Phospho-alpha-D-ribose 1-diphosphate => Diphosphate + Nicotinate D-ribonucleotide + ADP + Phosphate  (cytosol)
   Genes: Soil745|Soil745.peg.1884

1042. MNXR103115_c
   Alpha-D-Ribose 1-phosphate <=> Alpha-D-Ribose 5-phosphate  (cytosol)
   Genes: Soil745|Soil745.peg.3347

1043. MNXR103215_c
   Alpha-D-Ribose 5-phosphate + ATP <=> H+ + AMP + 5-Phospho-alpha-D-ribose 1-diphosphate  (cytosol)
   Genes: Soil745|Soil745.peg.4917

1044. MNXR95482_c
   Adenine + 5-Phospho-alpha-D-ribose 1-diphosphate => Diphosphate + AMP  (cytosol)
   Genes: Soil745|Soil745.peg.591

1045. MNXR96132_c
   ATP + 5-Phospho-alpha-D-ribose 1-diphosphate => Diphosphate + 1-(5-Phosphoribosyl)-ATP  (cytosol)
   Genes: Soil745|Soil745.peg.2365

1046. MNXR103155_c
   1-(5-Phosphoribosyl)-ATP + H2O => H+ + Diphosphate + 1-(5-Phosphoribosyl)-AMP  (cytosol)
   Genes: Soil745|Soil745.peg.2359

1047. MNXR103154_c
   1-(5-Phosphoribosyl)-AMP + H2O => 1-(5-Phosphoribosyl)-5-[(5-phosphoribosylamino)methylideneamino]imidazole-4-carboxamide  (cytosol)
   Genes: Soil745|Soil745.peg.2359

1048. MNXR103169_c
   1-(5-Phosphoribosyl)-5-[(5-phosphoribosylamino)methylideneamino]imidazole-4-carboxamide => 5-[(5-phospho-1-deoxyribulos-1-ylamino)methylideneamino]-1-(5-phosphoribosyl)imidazole-4-carboxamide  (cytosol)
   Genes: Soil745|Soil745.peg.2361

1049. MNXR100811_c
   5-[(5-phospho-1-deoxyribulos-1-ylamino)methylideneamino]-1-(5-phosphoribosyl)imidazole-4-carboxamide + L-Glutamine => 2 H+ + D-erythro-1-(Imidazol-4-yl)glycerol 3-phosphate + 5-Amino-1-(5-Phospho-D-ribosyl)imidazole-4-carboxamide + L-Glutamate  (cytosol)
   Genes: Soil745|Soil745.peg.2360

1050. MNXR100813_c
   D-erythro-1-(Imidazol-4-yl)glycerol 3-phosphate => 3-(Imidazol-4-yl)-2-oxopropyl phosphate + H2O  (cytosol)
   Genes: Soil745|Soil745.peg.2363

1051. MNXR100287_c
   H2O + L-Glutamine + 5-Phospho-alpha-D-ribose 1-diphosphate => Diphosphate + L-Glutamate + 5-Phospho-beta-D-ribosylamine  (cytosol)
   Genes: Soil745|Soil745.peg.2966

1052. MNXR103139_c
   Glycine + ATP + 5-Phospho-beta-D-ribosylamine => H+ + N1-(5-Phospho-D-ribosyl)glycinamide + ADP + Phosphate  (cytosol)
   Genes: Soil745|Soil745.peg.2970

1053. MNXR100409_c
   Guanine + 5-Phospho-alpha-D-ribose 1-diphosphate => Diphosphate + GMP  (cytosol)
   Genes: Soil745|Soil745.peg.4940 or Soil745|Soil745.peg.591

1054. MNXR100382_c
   2 H+ + GMP + NADPH => IMP + Ammonium + NADP+  (cytosol)
   Genes: Soil745|Soil745.peg.851

1055. MNXR102030_c
   IMP + H2O => Inosine + Phosphate  (cytosol)
   Genes: Soil745|Soil745.peg.2258

1056. MNXR100844_c
   H2O + Inosine => Hypoxanthine + D-Ribose  (cytosol)
   Genes: Soil745|Soil745.peg.2675

1057. MNXR100747_c
   H2O + Hypoxanthine + NAD+ => H+ + NADH + Xanthine  (cytosol)
   Genes: Soil745|Soil745.peg.4358 or (Soil745|Soil745.peg.4360 and Soil745|Soil745.peg.4361) or (Soil745|Soil745.peg.4359 and Soil745|Soil745.peg.4360 and Soil745|Soil745.peg.4361)